Fatty acid elongation in Lactobacillus jensenii
Subsystem of KBase model GCF_001936235.1, a genome-scale metabolic model of Lactobacillus jensenii. It holds 12 reactions and 2 genes.
The model file names no subsystems; reactions are grouped by the subsystem or pathway that their identifiers have in BiGG, VMH, KEGG or MetaCyc, so a group may be only a fragment of its pathway.

- NAD + (S)-3-Hydroxyhexadecanoyl-CoA ⇌ NADH + H+ + 3-Oxopalmitoyl-CoA in the cytosol. (S)-3-Hydroxyhexadecanoyl-CoA:NAD+ oxidoreductase (EC 1.1.1.211, 1.1.1.35), encoded by BUE77_RS06845. KEGG R04737.
- Acetyl-CoA + Myristoyl-CoA ⇌ CoA + 3-Oxopalmitoyl-CoA in the cytosol. myristoyl-CoA:acetylCoA C-myristoyltransferase (EC 2.3.1.155, 2.3.1.16), encoded by BUE77_RS02950. KEGG R03991.
- Acetyl-CoA + Hexanoyl-CoA ⇌ CoA + 3-Oxooctanoyl-CoA in the cytosol. Hexanoyl-CoA:acetyl-CoA C-acyltransferase (EC 2.3.1.16), encoded by BUE77_RS02950. KEGG R04747.
- NAD + (S)-Hydroxyoctanoyl-CoA ⇌ NADH + H+ + 3-Oxooctanoyl-CoA in the cytosol. (S)-Hydroxyoctanoyl-CoA:NAD+ oxidoreductase (EC 1.1.1.211, 1.1.1.35), encoded by BUE77_RS06845. KEGG R04745.
- NAD + (S)-3-Hydroxytetradecanoyl-CoA ⇌ NADH + H+ + 3-Oxotetradecanoyl-CoA in the cytosol. (S)-3-Hydroxytetradecanoyl-CoA:NAD+ oxidoreductase (EC 1.1.1.211, 1.1.1.35), encoded by BUE77_RS06845. KEGG R04739.
- Acetyl-CoA + Lauroyl-CoA ⇌ CoA + 3-Oxotetradecanoyl-CoA in the cytosol. Lauroyl-CoA:acetyl-CoA C-acyltransferase (EC 2.3.1.16), encoded by BUE77_RS02950. KEGG R03858.
- NAD + (S)-Hydroxydecanoyl-CoA ⇌ NADH + H+ + 3-Oxodecanoyl-CoA in the cytosol. (S)-Hydroxydecanoyl-CoA:NAD+ oxidoreductase (EC 1.1.1.211, 1.1.1.35), encoded by BUE77_RS06845. KEGG R04743.
- Acetyl-CoA + Octanoyl-CoA ⇌ CoA + 3-Oxodecanoyl-CoA in the cytosol. Octanoyl-CoA:acetyl-CoA C-acyltransferase (EC 2.3.1.16), encoded by BUE77_RS02950. KEGG R03778.
- Acetyl-CoA + Decanoyl-CoA ⇌ CoA + 3-Oxododecanoyl-CoA in the cytosol. Decanoyl-CoA:acetyl-CoA C-acyltransferase (EC 2.3.1.16), encoded by BUE77_RS02950. KEGG R04742.
- NAD + (S)-3-Hydroxydodecanoyl-CoA ⇌ NADH + H+ + 3-Oxododecanoyl-CoA in the cytosol. (S)-3-Hydroxydodecanoyl-CoA:NAD+ oxidoreductase (EC 1.1.1.211, 1.1.1.35), encoded by BUE77_RS06845. KEGG R04741.
- NAD + (S)-Hydroxyhexanoyl-CoA ⇌ NADH + H+ + 3-Oxohexanoyl-CoA in the cytosol. (S)-Hydroxyhexanoyl-CoA:NAD+ oxidoreductase (EC 1.1.1.211, 1.1.1.35), encoded by BUE77_RS06845. KEGG R04748.
- Acetyl-CoA + Butyryl-CoA ⇌ CoA + 3-Oxohexanoyl-CoA in the cytosol. butanoyl-CoA:acetyl-CoA C-butanoyltransferase (EC 2.3.1.16, 2.3.1.9), encoded by BUE77_RS02950 or BUE77_RS02950. KEGG R01177.

Genes: BUE77_RS06845, BUE77_RS02950